One subsystem of S1SBMLmodel (Benjamin-Reyes-S/MitoCore-curation-workflow), a genome-scale metabolic model of Homo sapiens: 5 reactions and 5 genes.

reaction | equation | compartment | EC | gene rule | PMID
SPODMm 2 O2.- + 2 H+ --> H2O2 + Oxygen | 2 H + 2 O2.- => Oxygen + Hydrogen peroxide | mitochondrion | 1.15.1.1 | SOD1 or SOD2 | -
GTHP H2O2 + 2 Glutathione --> Glutathione disulfide + 2 H2O | Hydrogen peroxide + 2 Glutathione => 2 H2O + Glutathione disulfide | cytosol | 1.11.1.9 | GPX2 | -
GTHO Glutathione disulfide + NADPH + H+ --> 2 Glutathione + NADP+ | H + NADPH + Glutathione disulfide => NADP + 2 Glutathione | cytosol | 1.8.1.7 | GSR | -
GTHPm H2O2 + 2 Glutathione --> Glutathione disulfide + 2 H2O | Hydrogen peroxide + 2 Glutathione => 2 H2O + Glutathione disulfide | mitochondrion | 1.11.1.9 | GPX1 | -
GTHOm Glutathione disulfide + NADPH + H+ --> 2 Glutathione + NADP+ | H + NADPH + Glutathione disulfide => NADP + 2 Glutathione | mitochondrion | 1.8.1.7 | GSR | -

Subsystem: ROS defense